Path2Models BMID000000141801: Valine, leucine and isoleucine biosynthesis
Organism: Bordetella avium (strain 197N)
24 reactions and 42 genes.
The model assigns no subsystems; reactions are grouped by the KEGG pathway of their KEGG reaction, so a group may be only a fragment of its pathway. Arrows are two-way because the pipeline did not curate directions.

- H2O + citraconate(2-) ⇌ D-erythro-3-methylmalate(2-) in the intracellular. R03898 (EC 4.2.1.35), encoded by BAV0951 or BAV0952 or BAV2269 or BAV2270.
- NADH(2-) + CO(2) + 2-oxobutanoate ⇌ D-erythro-3-methylmalate(2-) + NAD(+) in the intracellular. (2R,3S)-3-methylmalate:NAD+ oxidoreductase (EC 1.1.1.85, 1.1.1.n5), encoded by BAV2268.
- H(+) + NADH(2-) + (2S)-2-isopropyl-3-oxosuccinate(2-) ⇌ NAD(+) + (2R,3S)-3-isopropylmalate(2-) in the intracellular. 3-Isopropylmalate:NAD+ oxidoreductase (EC 1.1.1.85), encoded by BAV2268 or MetaCyc_GCKI_2310_MONOMER.
- (2R,3S)-3-isopropylmalate(2-) ⇌ 2-isopropylmaleate(2-) + H2O in the intracellular. 3-Isopropylmalate hydro-lyase (EC 4.2.1.33), encoded by BAV0951 or BAV0952 or BAV2269 or BAV2270 or MetaCyc_GCKI_975_MONOMER or MetaCyc_GCKI_976_MONOMER or MetaCyc_GCKI_2311_MONOMER or MetaCyc_GCKI_2312_MONOMER.
- (2S)-2-isopropylmalate(2-) ⇌ 2-isopropylmaleate(2-) + H2O in the intracellular. 2-Isopropylmalate hydro-lyase (EC 4.2.1.33), encoded by BAV0951 or BAV0952 or BAV2269 or BAV2270 or MetaCyc_GCKI_975_MONOMER or MetaCyc_GCKI_976_MONOMER or MetaCyc_GCKI_2311_MONOMER or MetaCyc_GCKI_2312_MONOMER.
- H(+) + NADH(2-) + NH4(+) + 4-methyl-2-oxopentanoate ⇌ L-leucine zwitterion + H2O + NAD(+) in the intracellular. L-leucine:NAD+ oxidoreductase (deaminating) (EC 1.4.1.9), encoded by BAV0746 or BAV1085.
- 4-methyl-2-oxopentanoate + L-glutamate ⇌ L-leucine zwitterion + 2-oxoglutarate in the intracellular. L-Leucine:2-oxoglutarate aminotransferase (EC 2.6.1.42, 2.6.1.6, 2.6.1.67), encoded by BAV0746 or BAV1085 or MetaCyc_GCKI_758_MONOMER or MetaCyc_GCKI_1107_MONOMER.
- 3-methyl-2-oxobutanoate + L-glutamate ⇌ L-valine zwitterion + 2-oxoglutarate in the intracellular. L-Valine:2-oxoglutarate aminotransferase (EC 2.6.1.42, 2.6.1.6), encoded by BAV0746 or BAV1085 or MetaCyc_GCKI_758_MONOMER or MetaCyc_GCKI_1107_MONOMER.
- 2-oxoglutarate + L-isoleucine zwitterion ⇌ (S)-3-methyl-2-oxovalerate + L-glutamate in the intracellular. L-Isoleucine:2-oxoglutarate aminotransferase (EC 2.6.1.42, 2.6.1.67), encoded by BAV0746 or BAV1085 or MetaCyc_GCKI_758_MONOMER or MetaCyc_GCKI_1107_MONOMER.
- H2O + (S)-3-methyl-2-oxovalerate ⇌ (2R,3R)-2,3-dihydroxy-3-methylpentanoate in the intracellular. (R)-2,3-Dihydroxy-3-methylpentanoate hydro-lyase (EC 4.2.1.9), encoded by BAV0317 or BAV3241 or MetaCyc_GCKI_3317_MONOMER or MetaCyc_GCKI_323_MONOMER.
- H(+) + (R)-3-hydroxy-3-methyl-2-oxopentanoate + NADPH ⇌ (2R,3R)-2,3-dihydroxy-3-methylpentanoate + NADP(+) in the intracellular. (R)-2,3-Dihydroxy-3-methylpentanoate:NADP+ oxidoreductase (isomerizing) (EC 1.1.1.86), encoded by BAV2671.
- H(+) + 3-hydroxy-3-methyl-2-oxobutanoate + NADPH ⇌ NADP(+) + 2,3-dihydroxy-3-methylbutanoate in the intracellular. (R)-2,3-Dihydroxy-3-methylbutanoate:NADP+ oxidoreductase (isomerizing) (EC 1.1.1.86), encoded by BAV2671.
- 2,3-dihydroxy-3-methylbutanoate ⇌ H2O + 3-methyl-2-oxobutanoate in the intracellular. 2,3-Dihydroxy-3-methylbutanoate hydro-lyase (EC 4.2.1.9), encoded by BAV0317 or BAV3241 or MetaCyc_GCKI_3317_MONOMER or MetaCyc_GCKI_323_MONOMER.
- H2O + acetyl-CoA(4-) + 3-methyl-2-oxobutanoate ⇌ H(+) + CoA + (2S)-2-isopropylmalate(2-) in the intracellular. acetyl-CoA:3-methyl-2-oxobutanoate C-acetyltransferase (thioester-hydrolysing, carboxymethyl-forming) (EC 2.3.3.13, 4.1.3.12), encoded by BAV1174 or BAV3351 or MetaCyc_GCKI_1195_MONOMER or MetaCyc_GCKI_3430_MONOMER.
- 3-methyl-2-oxobutanoate + L-alanine zwitterion ⇌ L-valine zwitterion + pyruvate in the intracellular. L-Valine:pyruvate aminotransferase (EC 2.6.1.66), encoded by BAV0746 or BAV1085.
- H(+) + 2-oxobutanoate + pyruvate ⇌ (S)-2-hydroxy-2-ethyl-3-oxobutanoate + CO(2) in the intracellular. pyruvate:2-oxobutanoate acetaldehydetransferase (decarboxylating) (EC 2.2.1.6, 4.1.3.18), encoded by BAV0899 or BAV0902 or BAV0961 or BAV1880 or BAV2672 or BAV2673 or BAV3387 or MetaCyc_GCKI_923_MONOMER or MetaCyc_GCKI_985_MONOMER or MetaCyc_GCKI_1908_MONOMER or MetaCyc_GCKI_2732_MONOMER or MetaCyc_GCKI_2733_MONOMER or MetaCyc_GCKI_3466_MONOMER.
- (S)-2-hydroxy-2-ethyl-3-oxobutanoate ⇌ (R)-3-hydroxy-3-methyl-2-oxopentanoate in the intracellular. (S)-2-Aceto-2-hydroxybutanoate:NADP+ oxidoreductase (isomerizing) (EC 1.1.1.86, 5.4.99.3), encoded by BAV2671.
- H(+) + 2 pyruvate ⇌ CO(2) + 2-acetyllactate in the intracellular. pyruvate:pyruvate acetaldehydetransferase (decarboxylating) (EC 2.2.1.6, 4.1.3.18), encoded by BAV0899 or BAV0902 or BAV0961 or BAV1880 or BAV2672 or BAV2673 or BAV3387 or MetaCyc_GCKI_923_MONOMER or MetaCyc_GCKI_985_MONOMER or MetaCyc_GCKI_1908_MONOMER or MetaCyc_GCKI_2732_MONOMER or MetaCyc_GCKI_2733_MONOMER or MetaCyc_GCKI_3466_MONOMER.
- 3-hydroxy-3-methyl-2-oxobutanoate ⇌ 2-acetyllactate in the intracellular. 2-Acetolactate methylmutase (EC 1.1.1.86, 5.4.99.3), encoded by BAV2671.
- H(+) + (2S)-2-isopropyl-3-oxosuccinate(2-) ⇌ CO(2) + 4-methyl-2-oxopentanoate in the intracellular. R01652 (EC 1.1.1.85), encoded by BAV2268.
- H(+) + NADH(2-) + NH4(+) + 3-methyl-2-oxobutanoate ⇌ L-valine zwitterion + H2O + NAD(+) in the intracellular. L-Valine:NAD+ oxidoreductase(deaminating) (EC 1.4.1.23, 1.4.1.9), encoded by BAV0746 or BAV1085.
- H2O + L-isoleucine zwitterion + NAD(+) ⇌ H(+) + NADH(2-) + NH4(+) + (S)-3-methyl-2-oxovalerate in the intracellular. L-Isoleucine:NAD+ oxidoreductase(deaminating) (EC 1.4.1.9), encoded by BAV0746 or BAV1085.
- NH4(+) + 2-oxobutanoate ⇌ L-threonine zwitterion in the intracellular. L-threonine ammonia-lyase (2-oxobutanoate-forming) (EC 4.3.1.19), encoded by BAV2221 or BAV2664 or BAV3102 or MetaCyc_GCKI_2257_MONOMER or MetaCyc_GCKI_2724_MONOMER or MetaCyc_GCKI_3176_MONOMER.
- H2O + citraconate(2-) ⇌ D-citramalate(2-) in the intracellular. (R)-2-Methylmalate hydro-lyase (EC 4.2.1.35), encoded by BAV0951 or BAV0952 or BAV2269 or BAV2270.